One subsystem of Achromobacter xylosoxidans GCA_008631215.1 (cristalzucsd/Achromobacter_xylosoxidans), a genome-scale metabolic model of Achromobacter xylosoxidans: 5 reactions and 5 genes.
The model file names no subsystems; reactions are grouped by the subsystem or pathway that their identifiers have in BiGG, VMH, KEGG or MetaCyc, so a group may be only a fragment of its pathway.

1. Glycerate kinase, EC 2.7.1.31
   ATP + (R)-Glycerate => H+ + 3-Phospho-D-glycerate + ADP  (cytoplasm)
   Genes: G_KAA5921987__46__1 [KAA5921987.1]
   Rhea 23518, 23519; KEGG R01514; MetaNetX MNXR100328

2. Dehydroglycine Hydratase
   H+ + Dehydroglycine + H2O => Glyoxylate + Ammonium  (cytoplasm)
   Genes: G_KAA5920596__46__1 [KAA5920596.1]

3. Glycolate dehydrogenase (NAD), EC 1.1.1.79, 1.1.1.26, 1.1.1.29
   H+ + Glyoxylate + NADH => Glycolate + NAD+  (cytoplasm)
   Genes: G_KAA5925490__46__1 [KAA5925490.1] or G_KAA5920610__46__1 [KAA5920610.1]
   Rhea 18231, 18230; KEGG R00717; MetaNetX MNXR100331

4. Glycolate dehydrogenase (NADP), EC 1.1.1.79
   H+ + Glyoxylate + NADPH => Glycolate + NADP+  (cytoplasm)
   Genes: G_KAA5925490__46__1 [KAA5925490.1] or G_KAA5920610__46__1 [KAA5920610.1]
   Rhea 10995, 10994; KEGG R00465; MetaNetX MNXR100332

5. Glyoxalate carboligase, EC 4.1.1.47
   H+ + 2 Glyoxylate => 2-Hydroxy-3-oxopropanoate + CO2  (cytoplasm)
   Genes: G_KAA5919017__46__1 [KAA5919017.1]
   Rhea 10138, 10139; KEGG R00013; MetaNetX MNXR100303

Genes: G_KAA5925490__46__1, G_KAA5920610__46__1, G_KAA5921987__46__1, G_KAA5920596__46__1, G_KAA5919017__46__1

Subsystem: Glyoxylate Metabolism